07_mko_biomass_model (xinlia/BuildGEM): tRNA charging
Organism: Methylomonas koyamae
19 reactions.
The model file names no subsystems; reactions are grouped by the subsystem or pathway that their identifiers have in BiGG, VMH, KEGG or MetaCyc, so a group may be only a fragment of its pathway.

- TRNA(Met) + ATP + L-Methionine → AMP + L-Methionyl-tRNA (Met) + Diphosphate in the cytosol. Methionyl-tRNA synthetase (EC 6.1.1.10), no gene assigned.
- L-Methionyl-tRNA (Met) + 10-Formyltetrahydrofolate → N-Formylmethionyl-tRNA + H+ + 5,6,7,8-Tetrahydrofolate in the cytosol. Methionyl-tRNA formyltransferase (EC 2.1.2.9), no gene assigned.
- L-Lysine + TRNA(Lys) + ATP → L-Lysine-tRNA (Lys) + AMP + Diphosphate in the cytosol. Lysyl-tRNA synthetase (EC 6.1.1.6), no gene assigned.
- TRNA(Thr) + ATP + L-Threonine → L-Threonyl-tRNA(Thr) + AMP + Diphosphate in the cytosol. Threonyl-tRNA synthetase (EC 6.1.1.3), no gene assigned.
- TRNA(Phe) + ATP + L-Phenylalanine → L-Phenylalanyl-tRNA(Phe) + AMP + Diphosphate in the cytosol. Phenylalanyl-tRNA synthetase (EC 6.1.1.20), no gene assigned.
- TRNA(Asp) + L-Aspartate + ATP → L-Aspartyl-tRNA(Asp) + AMP + Diphosphate in the cytosol. Aspartyl-tRNA synthetase (EC 6.1.1.12, 6.1.1.23), no gene assigned.
- L-Arginine + TRNA(Arg) + ATP → L-Arginyl-tRNA(Arg) + AMP + Diphosphate in the cytosol. Arginyl-tRNA synthetase (EC 6.1.1.19), no gene assigned.
- TRNA(Tyr) + ATP + L-Tyrosine → L-Tyrosyl-tRNA(Tyr) + AMP + Diphosphate in the cytosol. Tyrosyl-tRNA synthetase (EC 6.1.1.1), no gene assigned.
- TRNA(Cys) + ATP + L-Cysteine → L-Cysteinyl-tRNA(Cys) + AMP + Diphosphate in the cytosol. Cysteinyl-tRNA synthetase (EC 6.1.1.15, 6.1.1.16), no gene assigned.
- TRNA(Trp) + ATP + L-Tryptophan → L-Tryptophanyl-tRNA(Trp) + AMP + Diphosphate in the cytosol. Tryptophanyl-tRNA synthetase (EC 6.1.1.2), no gene assigned.
- TRNA(Val) + L-Valine + ATP → L-Valyl-tRNA(Val) + AMP + Diphosphate in the cytosol. Valyl-tRNA synthetase (EC 6.1.1.9), no gene assigned.
- L-Proline + TRNA(Pro) + ATP → L-Prolyl-tRNA(Pro) + AMP + Diphosphate in the cytosol. Prolyl-tRNA synthetase (EC 6.1.1.15), no gene assigned.
- L-Isoleucine + TRNA(Ile) + ATP → L-Isoleucyl-tRNA(Ile) + AMP + Diphosphate in the cytosol. Isoleucyl-tRNA synthetase (EC 6.1.1.5), no gene assigned.
- TRNA(Ser) + ATP + L-Serine → L-Seryl-tRNA(Ser) + AMP + Diphosphate in the cytosol. Seryl-tRNA synthetase (EC 6.1.1.11), no gene assigned.
- L-Histidine + TRNA(His) + ATP → L-Histidyl-tRNA(His) + AMP + Diphosphate in the cytosol. Histidyl-tRNA synthetase (EC 6.1.1.21), no gene assigned.
- L-Leucine + TRNA(Leu) + ATP → L-Leucyl-tRNA(Leu) + AMP + Diphosphate in the cytosol. Leucyl-tRNA synthetase (EC 6.1.1.4), no gene assigned.
- TRNA(Gln) + ATP + L-Glutamine → AMP + L-Glutaminyl-tRNA(Gln) + Diphosphate in the cytosol. Glutaminyl-tRNA synthetase (EC 6.1.1.18), no gene assigned.
- TRNA(Gly) + ATP + Glycine → Glycyl-tRNA(Gly) + AMP + Diphosphate in the cytosol. Glycyl-tRNA synthetase (EC 6.1.1.14), no gene assigned.
- TRNA(Ala) + L-Alanine + ATP → L-Alanyl-tRNA(Ala) + AMP + Diphosphate in the cytosol. Alanyl-tRNA synthetase (EC 6.1.1.7), no gene assigned.